Pathway: Carbon fixation pathways in prokaryotes - Bordetella genomosp. 13
KEGG pathway bgm00720
Organism: Bordetella genomosp. 13 (Prokaryotes > Bacteria > Betaproteobacteria > Bordetella)
Projected from a reference pathway through KEGG orthologs, so not all of it need apply to this organism.
Only part of this genome's gene assignments is listed here.
Class: Metabolism > Energy metabolism

## Phosphate acetyltransferase-acetate kinase pathway, acetyl-CoA => acetate (module M00579, complete in this genome)
1) Acetyl-CoA <=> Acetyl phosphate. Acetyl-CoA + Orthophosphate <=> CoA + Acetyl phosphate (R00230, EC 2.3.1.8). Catalysed by phosphate acetyltransferase: CAL15_01465, CAL15_13620.
2) Acetyl phosphate <=> Acetate. ATP + Acetate <=> ADP + Acetyl phosphate (R00315, EC 2.7.2.1). Catalysed by acetate kinase: CAL15_01460, CAL15_13625.

## Reductive citrate cycle (Arnon-Buchanan cycle) (module M00173, partly present)
1) Acetyl-CoA => Pyruvate. Reaction R01196 or R10866.
2) Pyruvate => Phosphoenolpyruvate. ATP + Pyruvate + H2O <=> AMP + Phosphoenolpyruvate + Orthophosphate (R00199, EC 2.7.9.2). Catalysed by pyruvate, water dikinase: CAL15_07630.
3) Phosphoenolpyruvate => Oxaloacetate. Orthophosphate + Oxaloacetate <=> H2O + Phosphoenolpyruvate + CO2 (R00345, EC 4.1.1.31). Catalysed by phosphoenolpyruvate carboxylase: CAL15_21890.
4) Oxaloacetate => (S)-Malate. (S)-Malate + NAD+ <=> Oxaloacetate + NADH + H+ (R00342, EC 1.1.1.37). Catalysed by malate dehydrogenase: CAL15_16330.
5) (S)-Malate <=> Fumarate. (S)-Malate <=> Fumarate + H2O (R01082, EC 4.2.1.2). Catalysed by fumarate hydratase, class I: CAL15_19465; fumarate hydratase, class II: fumC (CAL15_07365), CAL15_19340, CAL15_20600.
6) Fumarate <=> Succinate. Quinone + Succinate <=> Hydroquinone + Fumarate (R02164, EC 1.3.5.1). Catalysed by succinate dehydrogenase flavoprotein subunit: CAL15_16310; succinate dehydrogenase iron-sulfur subunit: sdhB (CAL15_16305); succinate dehydrogenase cytochrome b subunit: CAL15_16320; succinate dehydrogenase membrane anchor subunit: CAL15_16315.
7) Succinate => Succinyl-CoA. ATP + Succinate + CoA <=> ADP + Orthophosphate + Succinyl-CoA (R00405, EC 6.2.1.5). Catalysed by succinyl-CoA synthetase alpha subunit: CAL15_09915; succinyl-CoA synthetase beta subunit: CAL15_09920.
8) Succinyl-CoA => 2-Oxoglutarate. Reaction R01197.
9) 2-Oxoglutarate => Isocitrate. Isocitrate + NADP+ <=> 2-Oxoglutarate + CO2 + NADPH + H+ (R00267, EC 1.1.1.42). Catalysed by isocitrate dehydrogenase: CAL15_17875, CAL15_17880.
10) Isocitrate => cis-Aconitate. Isocitrate <=> cis-Aconitate + H2O (R01900, EC 4.2.1.3). Catalysed by aconitate hydratase 2 / 2-methylisocitrate dehydratase: CAL15_15540; aconitate hydratase A / 2-methylisocitrate dehydratase: CAL15_11215, CAL15_15575.
11) cis-Aconitate => Citrate. Citrate <=> cis-Aconitate + H2O (R01325, EC 4.2.1.3). Catalysed by aconitate hydratase 2 / 2-methylisocitrate dehydratase: CAL15_15540; aconitate hydratase A / 2-methylisocitrate dehydratase: CAL15_11215, CAL15_15575.
12) Citrate => (3S)-Citryl-CoA. Reaction R01322.
13) (3S)-Citryl-CoA => Oxaloacetate + Acetyl-CoA. Reaction R00354.

## Further reactions
  Acetyl-CoA => Malonyl-CoA. ATP + Acetyl-CoA + HCO3- <=> ADP + Orthophosphate + Malonyl-CoA (R00742, EC 6.4.1.2). Catalysed by acetyl-CoA carboxylase, biotin carboxylase subunit: CAL15_20960; acetyl-CoA carboxylase carboxyl transferase subunit alpha: CAL15_11780; acetyl-CoA carboxylase carboxyl transferase subunit beta: CAL15_16865; acetyl-CoA carboxylase biotin carboxyl carrier protein: CAL15_20965.
  Acetoacetyl-CoA => Acetyl-CoA. 2 Acetyl-CoA <=> CoA + Acetoacetyl-CoA (R00238, EC 2.3.1.9). Catalysed by acetyl-CoA C-acetyltransferase: CAL15_00410, CAL15_00425, CAL15_08770, CAL15_10940, CAL15_11435.
  Acetate => Acetyl-CoA. ATP + Acetate + CoA <=> AMP + Diphosphate + Acetyl-CoA (R00235, EC 6.2.1.1). Catalysed by acetyl-CoA synthetase: CAL15_11540, CAL15_16385, CAL15_16570.

## Modules complete in this genome
  Phosphate acetyltransferase-acetate kinase pathway, acetyl-CoA => acetate (M00579)
